# Biosynthesis of nucleotide sugars - Ketogulonicigenium robustum
KEGG pathway kro01250
Organism: Ketogulonicigenium robustum (Prokaryotes > Bacteria > Alphaproteobacteria > Ketogulonicigenium)
Projected from a reference pathway through KEGG orthologs, so not all of it need apply to this organism.
Class: Pathway map

UDP-MurNAc biosynthesis, Fru-6P => UDP-MurNAc (module M00995, complete in this genome)
1) D-Fructose 6-phosphate => D-Glucosamine 6-phosphate. L-Glutamine + D-Fructose 6-phosphate <=> L-Glutamate + D-Glucosamine 6-phosphate (R00768, EC 2.6.1.16). Catalysed by glutamine---fructose-6-phosphate transaminase (isomerizing): glmS (BVG79_01503).
2) D-Glucosamine 6-phosphate => alpha-D-Glucosamine 1-phosphate. alpha-D-Glucosamine 1-phosphate <=> D-Glucosamine 6-phosphate (R02060, EC 5.4.2.10). Catalysed by phosphoglucosamine mutase: glmM (BVG79_00771).
3) alpha-D-Glucosamine 1-phosphate => N-Acetyl-alpha-D-glucosamine 1-phosphate. Acetyl-CoA + alpha-D-Glucosamine 1-phosphate <=> CoA + N-Acetyl-alpha-D-glucosamine 1-phosphate (R05332, EC 2.3.1.157). Catalysed by bifunctional UDP-N-acetylglucosamine pyrophosphorylase / glucosamine-1-phosphate N-acetyltransferase: glmU (BVG79_01893).
4) N-Acetyl-alpha-D-glucosamine 1-phosphate => UDP-N-acetyl-alpha-D-glucosamine. UTP + N-Acetyl-alpha-D-glucosamine 1-phosphate <=> Diphosphate + UDP-N-acetyl-alpha-D-glucosamine (R00416, EC 2.7.7.23). Catalysed by bifunctional UDP-N-acetylglucosamine pyrophosphorylase / glucosamine-1-phosphate N-acetyltransferase: glmU.
5) UDP-N-acetyl-alpha-D-glucosamine => UDP-N-acetyl-3-(1-carboxyvinyl)-D-glucosamine. Phosphoenolpyruvate + UDP-N-acetyl-alpha-D-glucosamine <=> UDP-N-acetyl-3-(1-carboxyvinyl)-D-glucosamine + Orthophosphate (R00660, EC 2.5.1.7). Catalysed by UDP-N-acetylglucosamine 1-carboxyvinyltransferase: murA (BVG79_01656).
6) UDP-N-acetyl-3-(1-carboxyvinyl)-D-glucosamine => UDP-N-acetylmuramate. UDP-N-acetylmuramate + NAD+ <=> UDP-N-acetyl-3-(1-carboxyvinyl)-D-glucosamine + NADH + H+ (R03191, EC 1.3.1.98). Catalysed by UDP-N-acetylmuramate dehydrogenase: murB (BVG79_01598). Alternatively: UDP-N-acetylmuramate + NADP+ <=> UDP-N-acetyl-3-(1-carboxyvinyl)-D-glucosamine + NADPH + H+ (R03192, EC 1.3.1.98). Catalysed by UDP-N-acetylmuramate dehydrogenase: murB.

dTDP-L-Rha biosynthesis, Glc-1P => dTDP-L-Rha (module M00793, complete in this genome)
1) D-Glucose 1-phosphate => dTDP-glucose. dTTP + D-Glucose 1-phosphate <=> Diphosphate + dTDP-glucose (R02328, EC 2.7.7.24). Catalysed by glucose-1-phosphate thymidylyltransferase: rfbA (BVG79_01120).
2) dTDP-glucose => dTDP-4-oxo-6-deoxy-D-glucose. dTDP-glucose <=> dTDP-4-oxo-6-deoxy-D-glucose + H2O (R06513, EC 4.2.1.46). Catalysed by dTDP-glucose 4,6-dehydratase: tgds (BVG79_01122).
3) dTDP-4-oxo-6-deoxy-D-glucose <=> dTDP-4-dehydro-beta-L-rhamnose (R06514, EC 5.1.3.13). Catalysed by dTDP-4-dehydrorhamnose 3,5-epimerase: rfbC (BVG79_01123).
4) dTDP-4-dehydro-beta-L-rhamnose => dTDP-L-rhamnose. dTDP-L-rhamnose + NADP+ <=> dTDP-4-dehydro-beta-L-rhamnose + NADPH + H+ (R02777, EC 1.1.1.133). Catalysed by dTDP-4-dehydrorhamnose reductase: rfbD (BVG79_01121).

UDP-Glc biosynthesis, Glc => UDP-Glc (module M00549, complete in this genome)
1) alpha-D-Glucose => alpha-D-Glucose 6-phosphate. ATP + alpha-D-Glucose <=> ADP + alpha-D-Glucose 6-phosphate (R01786, EC 2.7.1.2). Catalysed by glucokinase: glk (BVG79_01432).
2) alpha-D-Glucose 6-phosphate => D-Glucose 1-phosphate. D-Glucose 1-phosphate <=> alpha-D-Glucose 6-phosphate (R00959, EC 5.4.2.2). Catalysed by phosphoglucomutase: pgm (BVG79_01472).
3) D-Glucose 1-phosphate => UDP-glucose. UTP + D-Glucose 1-phosphate <=> Diphosphate + UDP-glucose (R00289, EC 2.7.7.9). Catalysed by UTP--glucose-1-phosphate uridylyltransferase: galU (BVG79_02300).

GDP-L-Fuc biosynthesis, GDP-Man => GDP-L-Fuc (module M01016, complete in this genome)
1) GDP-mannose => GDP-4-dehydro-6-deoxy-D-mannose. GDP-mannose <=> GDP-4-dehydro-6-deoxy-D-mannose + H2O (R00888, EC 4.2.1.47). Catalysed by GDPmannose 4,6-dehydratase: gmd (BVG79_00877).
2) GDP-4-dehydro-6-deoxy-D-mannose => GDP-L-fucose. GDP-L-fucose + NADP+ <=> GDP-4-dehydro-6-deoxy-D-mannose + NADPH + H+ (R05692, EC 1.1.1.271). Catalysed by GDP-L-fucose synthase: fcl (BVG79_00878).

UDP-Galf biosynthesis, UDP-Glc => UDP-Galf (module M01004, complete in this genome)
1) UDP-glucose <=> UDP-alpha-D-galactose (R00291, EC 5.1.3.2). Catalysed by UDP-glucose 4-epimerase: galE (BVG79_00678).
2) UDP-alpha-D-galactose <=> UDP-alpha-D-galactofuranose (R00505, EC 5.4.99.9). Catalysed by UDP-galactopyranose mutase: BVG79_01972.

CMP-KDO biosynthesis, ribulose-5P => CMP-KDO (module M00063, partly present)
1) D-Ribulose 5-phosphate => D-Arabinose 5-phosphate. D-Arabinose 5-phosphate <=> D-Ribulose 5-phosphate (R01530, EC 5.3.1.13). Catalysed by arabinose-5-phosphate isomerase: kdsD (BVG79_02287).
2) D-Arabinose 5-phosphate => 3-Deoxy-D-manno-octulosonate 8-phosphate. 3-Deoxy-D-manno-octulosonate 8-phosphate + Orthophosphate <=> Phosphoenolpyruvate + D-Arabinose 5-phosphate + H2O (R03254, EC 2.5.1.55). Catalysed by 2-dehydro-3-deoxyphosphooctonate aldolase (KDO 8-P synthase): kdsA (BVG79_00122).
3) 3-Deoxy-D-manno-octulosonate 8-phosphate => 3-Deoxy-D-manno-octulosonate. Reaction R03350. No gene is listed for this step.
4) 3-Deoxy-D-manno-octulosonate => CMP-3-deoxy-D-manno-octulosonate. CTP + 3-Deoxy-D-manno-octulosonate <=> Diphosphate + CMP-3-deoxy-D-manno-octulosonate (R03351, EC 2.7.7.38). Catalysed by 3-deoxy-manno-octulosonate cytidylyltransferase (CMP-KDO synthetase): kdsB (BVG79_02301).

GDP-D-Rha4N biosynthesis, Fru-6P => GDP-D-Rha4N (module M01006, partly present)
1) D-Fructose 6-phosphate <=> D-Mannose 6-phosphate. D-Mannose 6-phosphate <=> D-Fructose 6-phosphate (R00772, EC 5.3.1.8). Catalysed by mannose-1-phosphate guanylyltransferase / mannose-6-phosphate isomerase: algA (BVG79_00876).
2) D-Mannose 6-phosphate => D-Mannose 1-phosphate. Reaction R01818. No gene is listed for this step.
3) D-Mannose 1-phosphate => GDP-mannose. GTP + D-Mannose 1-phosphate <=> Diphosphate + GDP-mannose (R00885, EC 2.7.7.13). Catalysed by mannose-1-phosphate guanylyltransferase / mannose-6-phosphate isomerase: algA.
4) GDP-mannose => GDP-4-dehydro-6-deoxy-D-mannose. Reaction R00888 (gmd), as in step 1 of module M01016.
5) GDP-4-dehydro-6-deoxy-D-mannose => GDP-4-amino-4,6-dideoxy-alpha-D-mannose. Reaction R10460. No gene is listed for this step.

Further reactions
1,6-Anhydro-N-acetyl-beta-muramate => N-Acetylmuramic acid 6-phosphate. ATP + 1,6-Anhydro-N-acetyl-beta-muramate + H2O <=> ADP + N-Acetylmuramic acid 6-phosphate (R12755, EC 2.7.1.170). Catalysed by anhydro-N-acetylmuramic acid kinase: anmK (BVG79_00533).
UDP-glucose => UDP-glucuronate. UDP-glucose + H2O + 2 NAD+ <=> UDP-glucuronate + 2 NADH + 2 H+ (R00286, EC 1.1.1.22). Catalysed by UDPglucose 6-dehydrogenase: ugd (BVG79_01517).
alpha-D-Glucose 6-phosphate <=> D-Fructose 6-phosphate (R13199, EC 5.3.1.9). Catalysed by glucose-6-phosphate isomerase: pgi (BVG79_01362).
UDP-glucose => UDP-6-sulfoquinovose. UDP-glucose + Sulfite <=> UDP-6-sulfoquinovose + H2O (R05775, EC 3.13.1.1). Catalysed by UDP-sulfoquinovose synthase: sqdB (BVG79_00513).
UDP-L-arabinose <=> UDP-L-arabinofuranose (R09009, EC 5.4.99.9). Catalysed by UDP-galactopyranose mutase: BVG79_01972.
D-Fructose => D-Fructose 6-phosphate. ATP + D-Fructose <=> ADP + D-Fructose 6-phosphate (R00760, EC 2.7.1.4). Catalysed by fructokinase: scrK (BVG79_01741).

Modules complete in this genome
UDP-Glc biosynthesis, Glc => UDP-Glc (M00549)
dTDP-L-Rha biosynthesis, Glc-1P => dTDP-L-Rha (M00793)
UDP-GlcNAc biosynthesis, prokaryotes, Fru-6P => UDP-GlcNAc (M00909)
UDP-MurNAc biosynthesis, Fru-6P => UDP-MurNAc (M00995)
GDP-L-Fuc biosynthesis, GDP-Man => GDP-L-Fuc (M01016)
UDP-Galf biosynthesis, UDP-Glc => UDP-Galf (M01004)
